Achromobacter xylosoxidans JMCD_G1432 (cristalzucsd/Achromobacter_xylosoxidans): Purine and Pyrimidine Biosynthesis
Organism: Achromobacter xylosoxidans
27 reactions and 22 genes.
The model file names no subsystems; reactions are grouped by the subsystem or pathway that their identifiers have in BiGG, VMH, KEGG or MetaCyc, so a group may be only a fragment of its pathway.

1. Dihydroorotase (DHORTS), EC 3.5.2.3
   (S)-Dihydroorotate + H2O ⇌ H+ + N-Carbamoyl-L-aspartate  (cytoplasm)
   Genes: fig|222.466.peg.7461

2. Orotidine-5'-phosphate decarboxylase (OMPDC), EC 4.1.1.23
   H+ + Orotidine 5'-phosphate → UMP + CO2  (cytoplasm)
   Genes: fig|222.466.peg.2049

3. Orotate phosphoribosyltransferase (ORPT), EC 2.4.2.10
   Orotidine 5'-phosphate + Diphosphate ⇌ 5-Phospho-alpha-D-ribose 1-diphosphate + Orotate  (cytoplasm)
   Genes: fig|222.466.peg.1365

4. Glutamine phosphoribosyldiphosphate amidotransferase (GLUPRT), EC 2.4.2.14
   L-Glutamine + H2O + 5-Phospho-alpha-D-ribose 1-diphosphate → Diphosphate + L-Glutamate + 5-Phospho-beta-D-ribosylamine  (cytoplasm)
   Genes: fig|222.466.peg.5423 or fig|222.466.peg.5423

5. Phosphoribosylglycinamide synthase (PRAGSr), EC 6.3.4.13
   ATP + Glycine + 5-Phospho-beta-D-ribosylamine ⇌ H+ + ADP + Phosphate + N1-(5-Phospho-D-ribosyl)glycinamide  (cytoplasm)
   Genes: fig|222.466.peg.6176

6. GAR transformylase-T (GART), EC 2.1.2.-
   ATP + Formate + N1-(5-Phospho-D-ribosyl)glycinamide → H+ + ADP + Phosphate + N2-Formyl-N1-(5-phospho-D-ribosyl)glycinamide  (cytoplasm)
   Genes: fig|222.466.peg.1403

7. Phosphoribosylformylglycinamidine synthase (PRFGS), EC 6.3.5.3
   ATP + L-Glutamine + H2O + N2-Formyl-N1-(5-phospho-D-ribosyl)glycinamide → 2-(Formamido)-N1-(5-phospho-D-ribosyl)acetamidine + H+ + ADP + Phosphate + L-Glutamate  (cytoplasm)
   Genes: fig|222.466.peg.4028 or fig|222.466.peg.4028

8. Phosphoribosylaminoimidazole synthase (PRAIS), EC 6.3.3.1
   2-(Formamido)-N1-(5-phospho-D-ribosyl)acetamidine + ATP → 2 H+ + ADP + 5-amino-1-(5-phospho-D-ribosyl)imidazole + Phosphate  (cytoplasm)
   Genes: fig|222.466.peg.7310

9. Phosphoribosylaminoimidazole carboxylase (AIRC2), EC 6.3.4.18
   5-amino-1-(5-phospho-D-ribosyl)imidazole + ATP + Bicarbonate → H+ + ADP + Phosphate + 5-phosphoribosyl-5-carboxyaminoimidazole  (cytoplasm)
   Genes: fig|222.466.peg.2601

10. Phosphoribosylaminoimidazole carboxylase (mutase rxn) (AIRC3), EC 5.4.99.18
   5-amino-1-(5-phospho-D-ribosyl)imidazole-4-carboxylate ⇌ 5-phosphoribosyl-5-carboxyaminoimidazole  (cytoplasm)
   Genes: fig|222.466.peg.2600

11. Phosphoribosylglycinamide formyltransferase (GARFT), EC 2.1.2.2
   10-Formyltetrahydrofolate + N1-(5-Phospho-D-ribosyl)glycinamide ⇌ H+ + 5,6,7,8-Tetrahydrofolate + N2-Formyl-N1-(5-phospho-D-ribosyl)glycinamide  (cytoplasm)
   Genes: fig|222.466.peg.3811

12. Phosphoribosylaminoimidazolecarboxamide formyltransferase (AICART), EC 2.1.2.3
   10-Formyltetrahydrofolate + 5-Amino-1-(5-Phospho-D-ribosyl)imidazole-4-carboxamide ⇌ 5,6,7,8-Tetrahydrofolate + 5-Formamido-1-(5-phospho-D-ribosyl)imidazole-4-carboxamide  (cytoplasm)
   Genes: fig|222.466.peg.7187

13. IMP cyclohydrolase (IMPC), EC 2.1.2.3, 3.5.4.10
   IMP + H2O ⇌ 5-Formamido-1-(5-phospho-D-ribosyl)imidazole-4-carboxamide  (cytoplasm)
   Genes: fig|222.466.peg.7187

14. Dihydoorotic acid dehydrogenase (quinone8) (DHORD2)
   (S)-Dihydroorotate + Ubiquinone-8 → Ubiquinol-8 + Orotate  (cytoplasm)
   Genes: fig|222.466.peg.7149

15. CTP synthase (glutamine) (CTPS2), EC 6.3.4.2
   ATP + UTP + L-Glutamine + H2O → 2 H+ + CTP + ADP + Phosphate + L-Glutamate  (cytoplasm)
   Genes: fig|222.466.peg.6700

16. Aspartate carbamoyltransferase (ASPCT), EC 2.1.3.2
   L-Aspartate + Carbamoyl phosphate → H+ + Phosphate + N-Carbamoyl-L-aspartate  (cytoplasm)
   Genes: fig|222.466.peg.260 or fig|222.466.peg.6409

17. Phosphoribosylaminoimidazolesuccinocarboxamide synthase (PRASCSi), EC 6.3.2.6
   L-Aspartate + 5-amino-1-(5-phospho-D-ribosyl)imidazole-4-carboxylate + ATP → H+ + ADP + Phosphate + (S)-2-[5-Amino-1-(5-phospho-D-ribosyl)imidazole-4-carboxamido]succinate  (cytoplasm)
   Genes: fig|222.466.peg.2596

18. Adenylosuccinate lyase (ADSL2r), EC 4.3.2.2
   (S)-2-[5-Amino-1-(5-phospho-D-ribosyl)imidazole-4-carboxamido]succinate ⇌ 5-Amino-1-(5-Phospho-D-ribosyl)imidazole-4-carboxamide + Fumarate  (cytoplasm)
   Genes: fig|222.466.peg.6330

19. Adenylsuccinate lyase (ADSL1r), EC 4.3.2.2
   N6-(1,2-Dicarboxyethyl)-AMP ⇌ Fumarate + AMP  (cytoplasm)
   Genes: fig|222.466.peg.6330

20. Fumarate dependent DHORD (DHORDfum), EC 1.3.98.1
   (S)-Dihydroorotate + Fumarate → Orotate + Succinate  (cytoplasm)

21. Purine Nucleoside Phorphoramidase (PNSPA)
   GMP-N-?-(N-?-acetyl lysine methyl ester) 5'-phosphoramidate + H2O → N-?-acetyl lysine methyl ester + GMP  (cytoplasm)
   Genes: fig|222.466.peg.774

22. GMP reductase (GMPR), EC 1.7.1.7
   2 H+ + GMP + NADPH → IMP + Ammonium + NADP+  (cytoplasm)
   Genes: fig|222.466.peg.4211

23. IMP dehydrogenase (IMPD), EC 1.1.1.205
   IMP + NAD+ + H2O → H+ + Xanthosine 5'-phosphate + NADH  (cytoplasm)
   Genes: fig|222.466.peg.4211

24. GMP synthase (GMPS2), EC 6.3.5.2
   ATP + L-Glutamine + Xanthosine 5'-phosphate + H2O → 2 H+ + Diphosphate + L-Glutamate + GMP + AMP  (cytoplasm)
   Genes: fig|222.466.peg.4212

25. GMP synthase (GMPS), EC 6.3.5.2
   Ammonium + ATP + Xanthosine 5'-phosphate → 2 H+ + Diphosphate + GMP + AMP  (cytoplasm)
   Genes: fig|222.466.peg.4212

26. Adenylosuccinate synthase (ADSS), EC 6.3.4.4
   L-Aspartate + IMP + GTP → 2 H+ + Phosphate + GDP + N6-(1,2-Dicarboxyethyl)-AMP  (cytoplasm)
   Genes: fig|222.466.peg.6081

27. Dihydroorotic acid (menaquinone-8) (DHORD5)
   (S)-Dihydroorotate + Menaquinone 8 → Menaquinol 8 + Orotate  (cytoplasm)